filtered-Reactions.tbl (DriesClose/Validation-PaRMMoSaHN): FOLATE-SYN-GS1
Organism: an organism or community that the file does not name
8 reactions and 3 genes.

1. 10-Formyltetrahydrofolate:L-glutamate ligase (ADP-forming), EC 6.3.2.12
   ATP + L-Glutamate + 10-Formyltetrahydrofolate => H+ + ADP + Phosphate + 10-Formyl-THF-L-glutamate  (cytosol)
   Genes: NOEMGP_04745 or NOEMGP_20200

2. 7,8-dihydropteroate:L-glutamate ligase (ADP-forming), EC 6.3.2.12
   ATP + L-Glutamate + Dihydropteroate => H+ + ADP + Phosphate + Dihydrofolate  (cytosol)
   Genes: NOEMGP_04745 or NOEMGP_20200

3. 5,6,7,8-Tetrahydrofolate:NAD+ oxidoreductase, EC 1.5.1.3, 1.5.1.4
   NAD + Tetrahydrofolate <=> H+ + NADH + Dihydrofolate  (cytosol)
   Genes: NOEMGP_03860

4. 5,6,7,8-Tetrahydrofolate:NADP+ oxidoreductase, EC 1.5.1.3, 1.5.1.4
   NADP + Tetrahydrofolate <=> H+ + NADPH + Dihydrofolate  (cytosol)
   Genes: NOEMGP_03860

5. Dihydrofolate:NAD+ oxidoreductase, EC 1.5.1.3, 1.5.1.4
   NAD + Dihydrofolate <=> H+ + NADH + Folate  (cytosol)
   Genes: NOEMGP_03860

6. Dihydrofolate:NADP+ oxidoreductase, EC 1.5.1.3, 1.5.1.4
   H+ + NADPH + Folate => NADP + Dihydrofolate  (cytosol)
   Genes: NOEMGP_03860

7. 5,6,7,8-tetrahydrofolate:NADP+ oxidoreductase, EC 1.5.1.3, 1.5.1.4
   2 H+ + 2 NADPH + Folate => 2 NADP + Tetrahydrofolate  (cytosol)
   Genes: NOEMGP_03860

8. 5,6,7,8-Tetrahydrofolate:NAD+ oxidoreductase, EC 1.5.1.3, 1.5.1.4
   2 H+ + 2 NADH + Folate => 2 NAD + Tetrahydrofolate  (cytosol)
   Genes: NOEMGP_03860